A KEGG organism pathway
Organism: Luteolibacter sp. Populi (Prokaryotes > Bacteria > Verrucomicrobiota > Luteolibacter)
The steps and any description are KEGG's general ones. This genome's genes are matched to them by orthology.
Only part of this genome's gene assignments is listed here.

Reactions:
D-Glucuronate <=> D-Fructuronate (R01482, EC 5.3.1.12). Catalysed by glucuronate isomerase: uxaC (ABWK72_26945).
D-Galacturonate <=> D-Tagaturonate (R01983, EC 5.3.1.12). Catalysed by glucuronate isomerase: uxaC.
D-Ribulose 5-phosphate <=> D-Xylulose 5-phosphate (R01529, EC 5.1.3.1). Catalysed by ribulose-phosphate 3-epimerase: rpe (ABWK72_18935).

This pathway is Pentose and glucuronate interconversions - Luteolibacter sp. Populi.
KEGG pathway lup00040
Class: Metabolism > Carbohydrate metabolism
